# 1-Acyl-sn-glycero-3-phosphoethanolamine (N-C14:0) metabolism (SMP0700562)

Organism: Cloacibacillus evryensis
Category: Metabolite Pathway / Metabolic
Propagated by homology from SMP0653278

## Description
The metabolism of 1-Acyl-sn-glycero-3-phosphoethanolamine compounds represents a tightly coordinated sequence of biosynthetic and degradative processes that connect lipid metabolism with central carbon pathways such as glycolysis. The pathway typically begins with the formation of glycerol 3-phosphate, generated through the NADPH-dependent reduction of dihydroxyacetone phosphate (DHAP) by glycerol-3-phosphate dehydrogenase, linking the lipid pathway to glycolytic intermediates. This glycerol 3-phosphate then serves as a foundational scaffold for phospholipid biosynthesis. In the first acylation step, glycerol-3-phosphate acyltransferase transfers an acyl group from a corresponding acyl-CoA (such as lauroyl-, myristoyl-, or palmitoyl-CoA) to the sn-1 position, producing a lysophosphatidic acid (LysoPA) species. A second acyl chain, typically unsaturated, is added at the sn-2 position by 1-acylglycerol-3-phosphate O-acyltransferase, forming a fully acylated phosphatidic acid (PA). This PA is then activated by CDP-diglyceride synthetase using cytidine triphosphate (CTP) to yield CDP-diacylglycerol (CDP-DG), a key intermediate in the biosynthesis of phospholipids. Through the action of phosphatidylserine synthase, L-serine is incorporated to form phosphatidylserine (PS), which is subsequently decarboxylated by phosphatidylserine decarboxylase to produce phosphatidylethanolamine (PE). This PE can then undergo N-acylation of its ethanolamine headgroup, catalyzed by phospholipase A1, which transfers an additional acyl group (often saturated) from an acyl-CoA to form 1-Acyl-sn-glycero-3-phosphoethanolamine (N-acyl-PE). At this point, the N-acyl-PE molecule may function as a membrane-associated signaling or structural lipid. However, it can also be routed back into central metabolism. Glycerophosphoryl diester phosphodiesterase hydrolyzes the compound to yield 1-acyl-sn-glycerol 3-phosphate, ethanolamine, and a proton. The liberated ethanolamine is further catabolized by ethanolamine ammonia-lyase, which converts it into acetaldehyde and ammonia. Acetaldehyde is then oxidized by acetaldehyde dehydrogenase in the presence of NAD⁺ and Coenzyme A to form acetyl-CoA, a core metabolic intermediate that feeds directly into the TCA cycle or glycolysis via the acetyl-CoA.